One subsystem of Path2Models BMID000000141881, a genome-scale metabolic model of Brucella abortus biovar 1 (strain 9-941): 13 reactions and 24 genes.
The model assigns no subsystems; reactions are grouped by the KEGG pathway of their KEGG reaction, so a group may be only a fragment of its pathway. Arrows are two-way because the pipeline did not curate directions.

- H(+) + 6-O-phosphono-D-glucono-1,5-lactone + NADPH <=> NADP(+) + beta-D-glucose 6-phosphate(2-) in the intracellular. D-glucose-6-phosphate:NADP+ 1-oxidoreductase (EC 1.1.1.49), encoded by BruAb2_0454 or MetaCyc_GJC2_2666_MONOMER. KEGG R00835, R02736.
- CO(2) + D-ribulose 5-phosphate(2-) + NADPH <=> 6-phosphonatooxy-D-gluconate + NADP(+) in the intracellular. 6-phospho-D-gluconate:NADP+ 2-oxidoreductase (decarboxylating) (EC 1.1.1.-, 1.1.1.44), encoded by BruAb2_0109 or MetaCyc_GJC2_2318_MONOMER. KEGG R01528.
- CO(2) + 2-oxoglutarate + NADPH <=> NADP(+) + isocitrate(3-) in the intracellular. Isocitrate:NADP+ oxidoreductase (decarboxylating) (EC 1.1.1.42), encoded by BruAb1_1204. KEGG R00267.
- H(+) + glutathione disulfide(2-) + NADPH <=> NADP(+) + 2 glutathione in the intracellular. glutathione:NADP+ oxidoreductase (EC 1.6.4.2, 1.8.1.7), encoded by BruAb1_1017 or MetaCyc_GJC2_1036_MONOMER. KEGG R00115.
- H(+) + glutathione + ADP + phosphate <=> glycine + ATP + L-gamma-glutamyl-L-cysteinate(1-) in the intracellular. gamma-L-glutamyl-L-cysteine:glycine ligase (ADP-forming) (EC 6.3.2.3), encoded by BruAb1_2106 or MetaCyc_GJC2_2156_MONOMER. KEGG R00497.
- H(+) + L-gamma-glutamyl-L-cysteinate(1-) + ADP + phosphate <=> ATP + L-cysteine zwitterion + L-glutamate in the intracellular. L-glutamate:L-cysteine gamma-ligase (ADP-forming) (EC 6.3.2.2), encoded by BruAb2_0469 or MetaCyc_GJC2_2681_MONOMER. KEGG R00894.
- H2O + L-cysteinylglycine <=> glycine + L-cysteine zwitterion in the intracellular. L-cysteinylglycine dipeptidase (EC 3.4.11.1, 3.4.11.2, 3.4.11.23, 3.4.13.-, 3.4.13.18, 3.4.13.3), encoded by BruAb1_0636 or BruAb1_0708 or BruAb1_2154 or MetaCyc_GJC2_642_MONOMER. KEGG R00899.
- H2O + R-S-Cysteinylglycine <=> S-alkyl-L-cysteine + glycine in the intracellular. R04951 (EC 3.4.11.1, 3.4.11.2, 3.4.11.23, 3.4.13.-), encoded by BruAb1_0636 or BruAb1_0708 or BruAb1_2154. KEGG R04951.
- 2 H2O + ATP + 5-oxo-L-prolinate <=> H(+) + ADP + L-glutamate + phosphate in the intracellular. 5-oxo-L-proline amidohydrolase (ATP-hydrolysing) (EC 3.5.2.9), encoded by BruAb2_0548 or MetaCyc_GJC2_2760_MONOMER. KEGG R00251.
- hexyl group + R-S-Glutathione <=> glutathione + RX in the intracellular. RX:glutathione R-transferase (EC 2.5.1.18), encoded by BruAb1_0645 or BruAb1_0721 or BruAb1_1487 or BruAb2_0232 or BruAb2_0984. KEGG R03522.
- H(+) + an L-amino acid + glutathione <=> 5-L-glutamyl amino acid + L-cysteinylglycine in the intracellular. glutathione:L-amino-acid 5-glutamyltransferase (EC 2.3.2.2), no gene assigned. KEGG R01262.
- H(+) + an L-amino acid + 5-oxo-L-prolinate <=> 5-L-glutamyl amino acid in the intracellular. (5-L-Glutamyl)-L-amino-acid 5-glutamyltransferase (cyclizing) (EC 2.3.2.4), no gene assigned. KEGG R03749.
- H(+) + L-ornithinium(1+) <=> putrescine + CO(2) in the intracellular. L-ornithine carboxy-lyase (putrescine-forming) (EC 4.1.1.17), encoded by BruAb2_0099 or MetaCyc_GJC2_2308_MONOMER. KEGG R00670.

Subsystem: Glutathione metabolism